Vitamin B6 metabolism in Escherichia coli O104 H4 str 09 7901
Subsystem of AGORA2 Escherichia coli O104 H4 str 09 7901, a genome-scale metabolic model of Escherichia coli O104 H4 str 09 7901, version 2.01. It holds 15 reactions and 19 genes.

1. Erythrose 4-phosphate dehydrogenase, EC 1.2.1.72
   D-Erythrose 4-phosphate + Water + Nicotinamide adenine dinucleotide <=> 4-Phospho-D-erythronate + 2 proton + Nicotinamide adenine dinucleotide - reduced  (cytosol)
   Genes: 1048266.3.2057.peg

2. Erythronate 4-phosphate (4per) dehydrogenase, EC 1.1.1.290
   4-Phospho-D-erythronate + Nicotinamide adenine dinucleotide <=> proton + Nicotinamide adenine dinucleotide - reduced + 2-Oxo-3-hydroxy-4-phosphobutanoate  (cytosol)
   Genes: 1048266.3.3029_3.peg

3. O-Phospho-4-hydroxy-L-threonine:2-oxoglutarate aminotransferase, EC 2.6.1.52
   L-glutamate + 2-Oxo-3-hydroxy-4-phosphobutanoate <=> 2-Oxoglutarate + O-Phospho-4-hydroxy-L-threonine  (cytosol)
   Genes: 1048266.3.1381.peg

4. 4-Hydroxy-L-threonine synthase, EC 4.2.3.1
   Water + O-Phospho-4-hydroxy-L-threonine => 4-Hydroxy-L-threonine + hydrogenphosphate  (cytosol)
   Genes: WP_000781063.1 or EUEG_RS22880

5. NAD-dependent threonine 4-phosphate dehydrogenase, EC 1.1.1.262
   Nicotinamide adenine dinucleotide + O-Phospho-4-hydroxy-L-threonine <=> 2-Amino-3-oxo-4-phosphonooxybutyrate + proton + Nicotinamide adenine dinucleotide - reduced  (cytosol)
   Genes: 1048266.3.458_6.peg

6. 4-hydroxythreonine-4-phosphate dehydrogenase, EC 1.1.1.262
   2-Amino-3-oxo-4-phosphonooxybutyrate + proton => 3-Amino-2-oxopropyl phosphate + Carbon dioxide  (cytosol)
   Genes: WP_000241233.1 or EUEG_RS22660

7. pyridoxine 5-phosphate synthase, EC 2.6.99.2
   3-Amino-2-oxopropyl phosphate + 1-deoxy-D-xylulose 5-phosphate => 2 Water + proton + Pyridoxine 5-phosphate + hydrogenphosphate  (cytosol)
   Genes: 1048266.3.3361.peg

8. Pyridoxine 5-Phosphate Oxidase, EC 1.4.3.5
   O2 + Pyridoxine 5-phosphate => Hydrogen peroxide + Pyridoxal 5-phosphate  (cytosol)
   Genes: 1048266.3.2307.peg

9. Pyridoxal 5-Phosphate Phosphatase, EC 3.1.3.74
   Water + Pyridoxal 5-phosphate => hydrogenphosphate + Pyridoxal  (cytosol)
   Genes: 1048266.3.1176_16.peg

10. Pyridoxal Kinase, EC 2.7.1.35
   ATP + Pyridoxal => ADP + proton + Pyridoxal 5-phosphate  (cytosol)
   Genes: 1048266.3.2305_11.peg or 1048266.3.3214_11.peg

11. pyridoxine 5-phosphate oxidase (anaerboic, EC 1.4.3.5
   Nicotinamide adenine dinucleotide + Pyridoxine 5-phosphate => proton + Nicotinamide adenine dinucleotide - reduced + Pyridoxal 5-phosphate  (cytosol)

12. 4-(phosphonooxy)threonine:NAD oxidoreductase
   Nicotinamide adenine dinucleotide + O-Phospho-4-hydroxy-L-threonine <=> 3-Amino-2-oxopropyl phosphate + Carbon dioxide + Nicotinamide adenine dinucleotide - reduced  (cytosol)
   Genes: WP_000241233.1 or EUEG_RS22660

13. Pyridoxamine Kinase, EC 2.7.1.35
   ATP + Pyridoxamine => ADP + proton + Pyridoxamine 5-phosphate  (cytosol)
   Genes: (EUEG_RS09445 or EUEG_RS13830 or WP_000789751.1) or (WP_000241660.1 or EUEG_RS22885)

14. Pyridoxamine 5-Phosphate Oxidase, EC 1.4.3.5
   Water + O2 + Pyridoxamine 5-phosphate => Hydrogen peroxide + Ammonium + Pyridoxal 5-phosphate  (cytosol)
   Genes: EUEG_RS13820

15. Pyridoxine Kinase, EC 2.7.1.35
   ATP + Pyridoxine => ADP + proton + Pyridoxine 5-phosphate  (cytosol)
   Genes: (EUEG_RS13830 or EUEG_RS09445 or WP_000789751.1) or (EUEG_RS22885 or WP_000241660.1)

Genes: WP_000781063.1, EUEG_RS22880, WP_000241233.1, EUEG_RS22660, 1048266.3.2057.peg, 1048266.3.1381.peg, 1048266.3.2307.peg, 1048266.3.3361.peg, 1048266.3.3029_3.peg, 1048266.3.458_6.peg, EUEG_RS13820, EUEG_RS09445, EUEG_RS13830, WP_000789751.1, WP_000241660.1, EUEG_RS22885, 1048266.3.2305_11.peg, 1048266.3.3214_11.peg, 1048266.3.1176_16.peg